metacyc:(R)- and (S)-3-hydroxybutanoate biosynthesis (engineered) in Escherichia coli K-12
Subsystem of Escherichia coli str. K-12 substr. MG1655 (brsynth/rpExtractSink), a genome-scale metabolic model of Escherichia coli K-12. It holds 3 reactions and 5 genes.
The model file names no subsystems; reactions are grouped by the subsystem or pathway that their identifiers have in BiGG, VMH, KEGG or MetaCyc, so a group may be only a fragment of its pathway.

1. RDE884053, EC 1.1.1.35
   (3S)-hydroxybutanoyl-CoA + NAD(+) → H(+) + NADH + acetoacetyl-CoA  (cytoplasm)
   Genes: FADB_ECOLI or FADJ_ECOLI

2. R43732CB3_1, EC 2.3.1.9
   CoA + acetoacetyl-CoA ⇌ 2 acetyl-CoA  (cytoplasm)
   Genes: ATOB_ECOLI

3. R43732CB3_2, EC 2.3.1.9
   CoA + acetoacetyl-CoA → 2 acetyl-CoA  (cytoplasm)
   Genes: FADA_ECOLI or FADI_ECOLI